Glycolysis/Gluconeogenesis in an organism or community that the file does not name
Subsystem of iECH74115_1262 (pascalaldo/bigg_models_data), a genome-scale metabolic model of an organism or community that the file does not name. It holds 22 reactions and 32 genes.

reaction | equation | compartment | EC | gene rule | PMID
enolase | D-Glycerate 2-phosphate ⇌ Phosphoenolpyruvate + H2O | cytosol | 4.2.1.11 | ECH74115_4039 | -
pyruvate kinase | ADP + Phosphoenolpyruvate + H+ → Pyruvate + ATP | cytosol | 2.7.1.40 | ECH74115_2590 or ECH74115_2390 | -
pyruvate dehydrogenase | CoA + NAD+ + Pyruvate → NADH + CO2 + Acetyl-CoA | cytosol | 1.2.1, 1.2.1.51, 1.2.4.1 | ECH74115_0121 and ECH74115_0122 and ECH74115_0123 | -
phosphoenolpyruvate synthase | Pyruvate + ATP + H2O → AMP + Phosphoenolpyruvate + Phosphate + 2 H+ | cytosol | 2.7.9.2 | ECH74115_2419 | -
Glucose-1-phosphatase | H2O + D-Glucose 1-phosphate → D-Glucose + Phosphate | periplasm | 3.1.3.10 | ECH74115_1240 | -
phosphoglycerate mutase | D-Glycerate 2-phosphate ⇌ 3-Phospho-D-glycerate | cytosol | 5.4.2.1, 5.4.2.11, 5.4.2.12 | ECH74115_4985 or ECH74115_5911 or ECH74115_0857 | -
phosphoglycerate kinase | 3-Phospho-D-glycerate + ATP ⇌ 3-Phospho-D-glyceroyl phosphate + ADP | cytosol | 2.7.2.3 | ECH74115_4223 | -
glyceraldehyde-3-phosphate dehydrogenase | NAD+ + Phosphate + Glyceraldehyde 3-phosphate ⇌ 3-Phospho-D-glyceroyl phosphate + NADH + H+ | cytosol | 1.2.1.12, 1.2.1.59 | ECH74115_2503 | -
fructose 6-phosphate aldolase | D-Fructose 6-phosphate ⇌ Dihydroxyacetone + Glyceraldehyde 3-phosphate | cytosol | 4.1.2 | ECH74115_0975 or ECH74115_5407 | -
fructose-bisphosphate aldolase | D-Fructose 1,6-bisphosphate ⇌ Dihydroxyacetone phosphate + Glyceraldehyde 3-phosphate | cytosol | 4.1.2.13 | ECH74115_3076 or ECH74115_2497 or ECH74115_4222 | -
triose-phosphate isomerase | Dihydroxyacetone phosphate ⇌ Glyceraldehyde 3-phosphate | cytosol | 5.3.1.1 | ECH74115_5374 | -
fructose-bisphosphatase | D-Fructose 1,6-bisphosphate + H2O → D-Fructose 6-phosphate + Phosphate | cytosol | 3.1.3.11 | ECH74115_5380 or ECH74115_5751 or ECH74115_4232 | -
phosphofructokinase | D-Fructose 6-phosphate + ATP → ADP + H+ + D-Fructose 1,6-bisphosphate | cytosol | 2.7.1.11 | ECH74115_5370 or ECH74115_2441 | -
glucose-6-phosphate isomerase | D-Glucose 6-phosphate ⇌ D-Fructose 6-phosphate | cytosol | 5.3.1.9 | ECH74115_5504 | -
glucose-6-phosphate phosphatase | D-Glucose 6-phosphate + H2O → D-Glucose + Phosphate | cytosol | 3.1.3.58, 3.1.3.9 | ECH74115_0971 | -
hexokinase (D-glucose:ATP) | D-Glucose + ATP → ADP + D-Glucose 6-phosphate + H+ | cytosol | 2.7.1.1, 2.7.1.2 | ECH74115_3620 | -
1,4-alpha-glucan branching enzyme (glycogen -> bglycogen) | Glycogen → branching glycogen | cytosol | 2.4.1.18 | ECH74115_4744 | -
glycogen phosphorylase | Phosphate + branching glycogen → D-Glucose 1-phosphate | cytosol | 2.4.1.1 | ECH74115_4724 | -
glucose-1-phosphate adenylyltransferase | D-Glucose 1-phosphate + H+ + ATP → Diphosphate + ADPglucose | cytosol | 2.7.7.27 | ECH74115_4742 | -
glycogen synthase (ADPGlc) | ADPglucose → ADP + H+ + Glycogen | cytosol | 2.4.1.21 | ECH74115_4741 | -
glycogen phosphorylase | Phosphate + Glycogen → D-Glucose 1-phosphate | cytosol | - | ECH74115_4724 | -
glycogen debranching enzyme (bglycogen -> glycogen) | branching glycogen → Glycogen | cytosol | 2.4.1.18 | ECH74115_4743 | -

Genes: ECH74115_4039, ECH74115_0975, ECH74115_5407, ECH74115_3076, ECH74115_2497, ECH74115_4222, ECH74115_5380, ECH74115_5751, ECH74115_4232, ECH74115_1240, ECH74115_0971, ECH74115_2503, ECH74115_4744, ECH74115_4724, ECH74115_4741, ECH74115_4743, ECH74115_4742, ECH74115_3620, ECH74115_0121, ECH74115_0122, ECH74115_0123, ECH74115_5370, ECH74115_2441, ECH74115_5504, ECH74115_4223, ECH74115_4985, ECH74115_5911, ECH74115_0857, ECH74115_2419, ECH74115_2590, ECH74115_2390, ECH74115_5374